Path2Models BMID000000141312: C5-Branched dibasic acid metabolism
Organism: Metallosphaera cuprina (strain Ar-4)
8 reactions and 11 genes.
The model assigns no subsystems; reactions are grouped by the KEGG pathway of their KEGG reaction, so a group may be only a fragment of its pathway. Arrows are two-way because the pipeline did not curate directions.

1. R03898 (MNXR15483_i), EC 4.2.1.35
   H2O + citraconate(2-) <-> D-erythro-3-methylmalate(2-)  (intracellular)
   Genes: MCUP_RS06140 or MCUP_RS06145

2. (2R,3S)-3-methylmalate:NAD+ oxidoreductase (MNXR14719_i), EC 1.1.1.85, 1.1.1.n5
   NADH(2-) + CO(2) + 2-oxobutanoate <-> D-erythro-3-methylmalate(2-) + NAD(+)  (intracellular)
   Genes: MCUP_RS09345

3. (R)-2-Methylmalate hydro-lyase (MNXR7636_i), EC 4.2.1.35
   H2O + citraconate(2-) <-> D-citramalate(2-)  (intracellular)
   Genes: MCUP_RS06140 or MCUP_RS06145 or MetaCyc_GHTI_1330_MONOMER

4. pyruvate:pyruvate acetaldehydetransferase (decarboxylating) (MNXR392_i), EC 2.2.1.6, 4.1.3.18
   H(+) + 2 pyruvate <-> CO(2) + 2-acetyllactate  (intracellular)
   Genes: MCUP_RS01820 or MCUP_RS07785 or MetaCyc_GHTI_365_MONOMER or MetaCyc_GHTI_1678_MONOMER

5. Itaconate:CoA ligase (ADP-forming) (MNXR3139_i), EC 6.2.1.5
   CoA + itaconate(2-) + ATP <-> itaconyl-CoA(5-) + ADP + phosphate  (intracellular)
   Genes: MCUP_RS03350 or sucD

6. R05076 (MNXR59771_i)
   H2O + mesaconyl-C1-CoA <-> (2R,3S)-β-methylmalyl-CoA  (intracellular)

7. R03897 (MNXR59557_i)
   H2O + citraconate(2-) <-> β-methyl-D-malate  (intracellular)
   Genes: MetaCyc_GHTI_1330_MONOMER

8. (3S)-citramalyl-CoA pyruvate-lyase (acetyl-CoA-forming) (MNXR1173_i), EC 4.1.3.22, 4.1.3.24, 4.1.3.25
   acetyl-CoA(4-) + pyruvate <-> (3S)-citramalyl-CoA(5-)  (intracellular)
   Genes: MetaCyc_GHTI_1719_MONOMER

Genes: MCUP_RS06140, MCUP_RS06145, MCUP_RS09345, MetaCyc_GHTI_1330_MONOMER, MCUP_RS01820, MCUP_RS07785, MetaCyc_GHTI_365_MONOMER, MetaCyc_GHTI_1678_MONOMER, MCUP_RS03350, sucD, MetaCyc_GHTI_1719_MONOMER